A KEGG organism pathway
Organism: Chlamydia psittaci 01DC11 (Prokaryotes > Bacteria > Chlamydiota > Chlamydia)
Projected from a reference pathway through KEGG orthologs, so not all of it need apply to this organism.

[Reactions]
* D-Mannose 6-phosphate <=> D-Mannose 1-phosphate (R01818, EC 5.4.2.8). Catalysed by phosphomannomutase: CPS0A_0379.
* D-Fructose 6-phosphate => D-Fructose 1,6-bisphosphate. ATP + D-Fructose 6-phosphate <=> ADP + D-Fructose 1,6-bisphosphate (R00756, EC 2.7.1.11). Catalysed by 6-phosphofructokinase 1: CPS0A_0658.
* D-Fructose 6-phosphate <=> D-Fructose 1,6-bisphosphate. Diphosphate + D-Fructose 6-phosphate <=> Orthophosphate + D-Fructose 1,6-bisphosphate (R00764, EC 2.7.1.90). Catalysed by diphosphate-dependent phosphofructokinase: CPS0A_0660.
* D-Fructose 1,6-bisphosphate <=> D-Glyceraldehyde 3-phosphate. D-Fructose 1,6-bisphosphate <=> Glycerone phosphate + D-Glyceraldehyde 3-phosphate (R01068, EC 4.1.2.13). Catalysed by fructose-bisphosphate aldolase, class I: CPS0A_0547.
* D-Glyceraldehyde 3-phosphate <=> Glycerone phosphate (R01015, EC 5.3.1.1). Catalysed by triosephosphate isomerase (TIM): tpiA (CPS0A_0346).
* D-Fructose 1-phosphate <=> Glycerone phosphate + D-Glyceraldehyde (R02568, EC 4.1.2.13). Catalysed by fructose-bisphosphate aldolase, class I: CPS0A_0547.

The pathway described above: Fructose and mannose metabolism - Chlamydia psittaci 01DC11
KEGG pathway chs00051
Class: Metabolism > Carbohydrate metabolism
